O-glycan degradation in Escherichia coli AI27
Subsystem of AGORA2 Escherichia coli AI27, a genome-scale metabolic model of Escherichia coli AI27, version 2.01. It holds 5 reactions and 2 genes.

reaction | equation | compartment | EC | gene rule | PMID
GD1b synthase | CMP-N-acetyl-beta-neuraminate(2-) + ganglioside GM1 <=> CMP + GD1b + H+ | cytosol | - | ECAI27_RS10235 | -
GD2 synthase | N-Acetyl-D-galactosaminyl-1,4-beta-N-acetylneuraminyl-2,3-alpha-D- galactosyl-1,4-beta-D-glucosylceramide + CMP-N-acetyl-beta-neuraminate(2-) <=> CMP + GD2 + H+ | cytosol | - | ECAI27_RS10235 | -
GQ1 synthase | CMP-N-acetyl-beta-neuraminate(2-) + GT1a <=> CMP + GQ1 + H+ | cytosol | - | ECAI27_RS10235 | -
GT1b synthase | CMP-N-acetyl-beta-neuraminate(2-) + N-acetylneuraminosyl-D-galactosyl-N-acetyl-D-galactosaminyl-(N-acetylneuraminosyl)-D-galactosyl-D-glucosylceramide dianion <=> CMP + GT1b + H+ | cytosol | - | ECAI27_RS10235 | -
Sialidase, Cytosol (Neu2) | GT1b + H2O => N-acetylneuraminate + GD1b | cytosol | - | WP_000871512.1 | -

Genes: ECAI27_RS10235, WP_000871512.1